# Sulfur metabolism - Streptococcus thermophilus ASCC 1275
KEGG pathway sthe00920
Organism: Streptococcus thermophilus ASCC 1275 (Prokaryotes > Bacteria > Bacilli > Streptococcus)
Derived from the reference map by orthology, which does not show that the pathway is active here.
Only part of this genome's gene assignments is listed here.
Class: Metabolism > Energy metabolism

Sulfur is an essential element for life and the metabolism of organic sulfur compounds plays an important role in the global sulfur cycle. Sulfur occurs in various oxidation states ranging from +6 in sulfate to -2 in sulfide (H2S). Sulfate reduction can occur in both an energy consuming assimilatory pathway and an energy producing dissimilatory pathway. The assimilatory pathway, which is found in a wide range of organisms, produces reduced sulfur compounds for the biosynthesis of S-containing amino acids and does not lead to direct excretion of sulfide. In the dissimilatory pathway, which is restricted to obligatory anaerobic bacterial and archaeal lineages, sulfate (or sulfur) is the terminal electron acceptor of the respiratory chain producing large quantities of inorganic sulfide. Both pathways start from the activation of sulfate by reaction with ATP to form adenylyl sulfate (APS). In the assimilatory pathway APS is converted to 3'-phosphoadenylyl sulfate (PAPS) and then reduced to sulfite, and sulfite is further reduced to sulfide by the assimilatory sulfite reductase. In the dissimilatory pathway APS is directly reduced to sulfite, and sulfite is further reduced to sulfide by the dissimilatory sulfite reductase. The capacity for oxidation of sulfur is quite widespread among bacteria and archaea, comprising phototrophs and chemolithoautotrophs. The SOX (sulfur-oxidation) system is a well-known sulfur oxidation pathway and is found in both photosynthetic and non-photosynthetic sulfur-oxidizing bacteria. Green sulfur bacteria and purple sulfur bacteria carry out anoxygenic photosynthesis with reduced sulfur compounds such as sulfide and elemental sulfur, as well as thiosulfate (in some species with the SOX system), as the electron donor for photoautotrophic growth. In some chemolithoautotrophic sulfur oxidizers (such as Thiobacillus denitrificans), it has been suggested that dissimilatory sulfur reduction enzymes operate in the reverse direction, forming a sulfur oxidation pathway from sulfite to APS and then to sulfate.

Cysteine biosynthesis, serine => cysteine (module M00021, complete in this genome):
(1) L-Serine => O-Acetyl-L-serine. L-Serine + Acetyl-CoA <=> O-Acetyl-L-serine + CoA (R00586, EC 2.3.1.30). Catalysed by serine O-acetyltransferase: T303_01665.
(2) O-Acetyl-L-serine + Hydrogen sulfide => L-Cysteine. O-Acetyl-L-serine + Hydrogen sulfide <=> L-Cysteine + Acetate (R00897, EC 2.5.1.47). Catalysed by cysteine synthase: T303_02960.

Further reactions:
- 3'-Phosphoadenylyl sulfate => Adenylyl sulfate. 3'-Phosphoadenylyl sulfate + H2O <=> Adenylyl sulfate + Orthophosphate (R00508, EC 3.1.3.7). Catalysed by bifunctional oligoribonuclease and PAP phosphatase NrnA: T303_04940.
- O-Succinyl-L-homoserine + Hydrogen sulfide => Succinate + L-Homocysteine. O-Succinyl-L-homoserine + Hydrogen sulfide <=> L-Homocysteine + Succinate (R01288, EC 2.5.1.48). Catalysed by cystathionine gamma-synthase: T303_02895.
- Thiosulfate => Sulfite. Thiosulfate + Cyanide ion <=> Sulfite + Thiocyanate (R01931, EC 2.8.1.1). Catalysed by thiosulfate sulfurtransferase: T303_05665.
- L-Homoserine => O-Succinyl-L-homoserine. Succinyl-CoA + L-Homoserine <=> CoA + O-Succinyl-L-homoserine (R01777, EC 2.3.1.46). Catalysed by homoserine O-succinyltransferase/O-acetyltransferase: T303_06975.

Modules complete in this genome:
- Cysteine biosynthesis, serine => cysteine (M00021)
